SRR9274899.asm1 (Gibbons-Lab/2021_microbiome_course_data): Glutamate metabolism
Organism: an organism or community that the file does not name
8 reactions and 13 genes.
The model file names no subsystems; reactions are grouped by the subsystem or pathway that their identifiers have in BiGG, VMH, KEGG or MetaCyc, so a group may be only a fragment of its pathway.

1. Glutaminase (GLUNpp), EC 1.4.1.13, 1.4.7.1, 3.5.1.2, 3.5.1.38, 4.3.3.6, 6.3.4.2, 6.3.5.2, 6.3.5.4, 6.3.5.5
   L-Glutamine + H2O → L-Glutamate + Ammonium  (periplasm)
   Genes: k141_104_60

2. Glutamine synthetase (GLNS), EC 6.3.1.2
   ATP + L-Glutamate + Ammonium → ADP + L-Glutamine + H+ + Phosphate  (cytosol)
   Genes: k141_62_35

3. Glutaminase (GLUN), EC 1.4.1.13, 1.4.7.1, 3.5.1.2, 3.5.1.38, 4.3.3.6, 6.3.4.2, 6.3.5.2, 6.3.5.4, 6.3.5.5
   L-Glutamine + H2O → L-Glutamate + Ammonium  (cytosol)
   Genes: k141_17_67 or k141_17_81 or k141_41_38 or k141_72_134 or k141_72_135

4. Glutamate Decarboxylase (GLUDC), EC 4.1.1.15
   L-Glutamate + H+ → 4-Aminobutanoate + CO2  (cytosol)
   Genes: k141_41_39 or k141_53_117

5. Glutamate dehydrogenase  NAD (GLUDxi), EC 1.4.1.2, 1.4.1.3, 1.4.1.4
   L-Glutamate + H2O + NAD+ ⇌ 2-Oxoglutarate + H+ + NADH + Ammonium  (cytosol)
   Genes: k141_96_165

6. Glutamate dehydrogenase (NADP) (GLUDy), EC 1.4.1.13, 1.4.1.3, 1.4.1.4
   L-Glutamate + H2O + NADP+ ⇌ 2-Oxoglutarate + H+ + NADPH + Ammonium  (cytosol)
   Genes: k141_96_165 or (k141_17_67 and k141_72_138)

7. Glutamate synthase  NADH2 (GLUSx), EC 1.4.1.14
   2-Oxoglutarate + L-Glutamine + H+ + NADH → 2 L-Glutamate + NAD+  (cytosol)
   Genes: k141_17_67 or k141_41_76 or k141_72_138 or (k141_72_138 and k141_72_139)

8. Glutamate synthase (NADPH) (GLUSy), EC 1.4.1.13
   2-Oxoglutarate + L-Glutamine + H+ + NADPH → 2 L-Glutamate + NADP+  (cytosol)
   Genes: k141_17_67 or k141_41_76 or k141_72_138 or (k141_17_67 and k141_72_138) or (k141_72_138 and k141_72_139)

Genes: k141_62_35, k141_41_39, k141_53_117, k141_96_165, k141_17_67, k141_72_138, k141_17_81, k141_41_38, k141_72_134, k141_72_135, k141_104_60, k141_41_76, k141_72_139